EMBL GEMs Campylobacter upsaliensis DSM 5365: Exchange and demand reactions
Organism: Campylobacter upsaliensis DSM 5365
104 reactions.

Boundary reactions, extracellular space, both ways: H2O; H+; 2-Phosphoglycolate; L-Leucine; L-alanine-D-glutamate-meso-2,6-diaminoheptanedioate; 4-Aminobenzoate; 4-Hydroxy-benzyl alcohol; 4-Hydroxybenzoate; L-Alanine; Chloride; 4-Aminobutanoate; Acetaldehyde; Acetate; Choline; Phosphate; Ammonium; Adenine; 2-Oxoglutarate; L-Malate; D-Alanyl-D-alanine; L-Asparagine; D-Alanine; L-Glutamine; L-Serine; L-Threonine; L-Arginine; Cys-Gly; N-Acetyl-D-glucosamine(anhydrous)N-Acetylmuramic acid; Fe3+; L-Lysine; L-Aspartate; Potassium; L-Proline; Methanol; Butyrate (n-C4:0); Benzoate; Calcium; Citrate; Magnesium; Mn2+; Co2+; Zinc; Succinate; Formate; Oxalate; CO2; P-Cresol; Cu2+; Cu+; O2; L-Glutamate; 2-Dehydro-3-deoxy-D-gluconate; D-Galacturonate; Ethanolamine; Ethanol; H2; Fe2+; L-Fucose; Fumarate; Sn-Glycero-3-phosphocholine; Glycerophosphoglycerol; Sn-Glycero-3-phospho-1-inositol; Glycerophosphoserine; D-Glucuronate; Glycolate; Glycerol; 4-Amino-4-deoxy-L-arabinose modified core oligosaccharide lipid A (G. metallireducens, variant 1); Guanine; Hydrogen sulfide; Protoheme; 4-Hydroxyphenylacetate; Hypoxanthine; Isocitrate; L-Isoleucine; Indole; Myo-Inositol; KDO(2)-lipid IV(A); L-alanine-L-glutamate; KDO(2)-lipid (A); L-Lactate; L-Methionine; Molybdate; NMN; Nitrite; Nitrate; Oxaloacetate; Undecaprenyl diphosphate galactose-rhamnose-mannose-abequose-acetyl; Orotate; Phenylacetic acid; Propionate (n-C3:0); Pyruvate; Sulfate; L-Valine; Spermidine; Sulfite; Sulfur; Thymidine; Toluene; Thiosulfate; Xanthine.

Boundary reactions, cytosol, leaves the system: 2-Octaprenyl-6-hydroxyphenol; 5'-deoxyribose; Bis-molybdopterin guanine dinucleotide; 4-hydroxy-5-methyl-3(2H)-furanone.